Entner-Doudoroff pathway III (semi-phosphorylative) in an organism or community that the file does not name
Subsystem of output_orthofinder_from_HS (PaulineGHG/aucomana), a genome-scale metabolic model of an organism or community that the file does not name. It holds 5 reactions and 8 genes.

1. phosphopyruvate hydratase (2PGADEHYDRAT-RXN)
   2-phospho-D-glycerate <-> H2O + phosphoenolpyruvate  (cytosol)
   Genes: EC042_2978

2. pyruvate kinase I (PEPDEPHOS-RXN)
   H+ + phosphoenolpyruvate + ADP -> ATP + pyruvate  (cytosol)
   Genes: (EC042_1843) or (EC042_2021)

3. 2,3-bisphosphoglycerate-independent phosphoglycerate mutase (3PGAREARR-RXN)
   2-phospho-D-glycerate <-> 3-phospho-D-glycerate  (cytosol)
   Genes: (EC042_3922) or (EC042_0775)

4. 2-dehydro-3-deoxygluconokinase (DEOXYGLUCONOKIN-RXN)
   2-dehydro-3-deoxy-D-gluconate + ATP -> H+ + 2-dehydro-3-deoxy-D-gluconate 6-phosphate + ADP  (cytosol)
   Genes: EC042_3821

5. 2-dehydro-3-deoxyphosphogluconate aldolase/4-hydroxy-2-oxoglutarate aldolase (KDPGALDOL-RXN)
   2-dehydro-3-deoxy-D-gluconate 6-phosphate -> pyruvate + D-glyceraldehyde 3-phosphate  (cytosol)
   Genes: (EC042_2017) or (EC042_4049)

Genes: EC042_2978, EC042_3922, EC042_0775, EC042_3821, EC042_2017, EC042_4049, EC042_1843, EC042_2021